# Metabolic pathways - Mycobacterium tuberculosis Haarlem (part 7 of 8)
KEGG pathway mtul01100
Organism: Mycobacterium tuberculosis Haarlem (Prokaryotes > Bacteria > Actinomycetota > Mycobacterium)
Genes are placed on KEGG's reference pathway by orthology. The organism may not use every step.

Further reactions:
- Chitobiose <=> N-Acetyl-D-glucosamine. Chitobiose + H2O <=> 2 N-Acetyl-D-glucosamine (R00022, EC 3.2.1.52). Catalysed by beta-N-acetylhexosaminidase: TBHG_00238.
- Uroporphyrinogen I <=> Coproporphyrinogen I. Uroporphyrinogen I <=> Coproporphyrinogen I + 4 CO2 (R04972, EC 4.1.1.37). Catalysed by uroporphyrinogen decarboxylase: TBHG_02614.
- Protoporphyrin <=> Magnesium protoporphyrin. ATP + Protoporphyrin + Magnesium cation + H2O <=> ADP + Orthophosphate + Magnesium protoporphyrin + 2 H+ (R03877, EC 6.6.1.1). Catalysed by magnesium chelatase subunit D: TBHG_02780; magnesium chelatase subunit I: TBHG_00942.
- Heme <=> Heme O. Heme + H2O + trans,trans-Farnesyl diphosphate <=> Heme O + Diphosphate (R07411, EC 2.5.1.141). Catalysed by heme o synthase: TBHG_01429.
- Heme O <=> Heme A. Heme O + H2O + 2 Acceptor <=> Heme A + 2 Reduced acceptor (R07412, EC 1.17.99.9). Catalysed by heme a synthase: TBHG_01434.
- Hydroxyproline <=> L-1-Pyrroline-3-hydroxy-5-carboxylate. Hydroxyproline + NAD+ <=> L-1-Pyrroline-3-hydroxy-5-carboxylate + NADH + H+ (R03291, EC 1.5.1.2). Catalysed by pyrroline-5-carboxylate reductase: TBHG_00499.
- Hydroxyproline <=> L-1-Pyrroline-3-hydroxy-5-carboxylate. Hydroxyproline + NADP+ <=> L-1-Pyrroline-3-hydroxy-5-carboxylate + NADPH + H+ (R03293, EC 1.5.1.2). Catalysed by pyrroline-5-carboxylate reductase: TBHG_00499.
- alpha-D-Ribose 1-phosphate <=> D-Ribose 5-phosphate (R01057, EC 5.4.2.2). Catalysed by phosphoglucomutase: TBHG_02998.
- UMP <=> UTP. UTP + H2O <=> UMP + Diphosphate (R00662, EC 3.6.1.9, 3.6.1.-). Catalysed by nucleoside triphosphate diphosphatase: TBHG_01005; nucleoside triphosphate pyrophosphatase: TBHG_03218.
- UMP <=> Uracil. UMP + Diphosphate <=> Uracil + 5-Phospho-alpha-D-ribose 1-diphosphate (R00966, EC 2.4.2.9). Catalysed by uracil phosphoribosyltransferase: TBHG_03245; pyrimidine operon attenuation protein / uracil phosphoribosyltransferase: TBHG_01359.
- Thiamin diphosphate <=> Thiamin monophosphate. Thiamin diphosphate + H2O <=> Thiamin monophosphate + Orthophosphate (R00615, EC 3.6.1.-). Catalysed by ribosome biogenesis GTPase / thiamine phosphate phosphatase: TBHG_03164.
- Thiamin diphosphate <=> Thiamin triphosphate. Thiamin diphosphate + ADP <=> Thiamin triphosphate + AMP (R11319, EC 2.7.4.3). Catalysed by adenylate kinase: TBHG_00727.
- 1-Phosphatidyl-D-myo-inositol <=> Inositol 1-phosphate. 1-Phosphatidyl-D-myo-inositol + H2O <=> Inositol 1-phosphate + 1,2-Diacyl-sn-glycerol (R03332, EC 3.1.4.3). Catalysed by phospholipase C: TBHG_01713, TBHG_02288, TBHG_02289, TBHG_02290.
- Inositol 1-phosphate <=> myo-Inositol. Inositol 1-phosphate + H2O <=> myo-Inositol + Orthophosphate (R01185, EC 3.1.3.25). Catalysed by myo-inositol-1(or 4)-monophosphatase: TBHG_01565, TBHG_02637.
- 1-Phosphatidyl-D-myo-inositol <=> Phosphatidyl-myo-inositol monomannoside. GDP-D-mannose + 1-Phosphatidyl-D-myo-inositol <=> GDP + Phosphatidyl-myo-inositol monomannoside (R12038, EC 2.4.1.345). Catalysed by phosphatidyl-myo-inositol alpha-mannosyltransferase: TBHG_02548.
- Phosphatidyl-myo-inositol monomannoside <=> Triacylated phosphatidyl-myo-inositol monomannoside. Acyl-CoA + Phosphatidyl-myo-inositol monomannoside <=> CoA + Triacylated phosphatidyl-myo-inositol monomannoside (R12039, EC 2.3.1.265). Catalysed by phosphatidylinositol dimannoside acyltransferase: TBHG_02549.
- Triacylated phosphatidyl-myo-inositol monomannoside <=> Triacylated phosphatidyl-myo-inositol dimannoside. GDP-D-mannose + Triacylated phosphatidyl-myo-inositol monomannoside <=> GDP + Triacylated phosphatidyl-myo-inositol dimannoside (R12041, EC 2.4.1.346). Catalysed by phosphatidyl-myo-inositol dimannoside synthase: TBHG_02140.
- Triacylated phosphatidyl-myo-inositol dimannoside <=> Triacylated phosphatidyl-myo-inositol trimannoside. GDP-D-mannose + Triacylated phosphatidyl-myo-inositol dimannoside <=> GDP + Triacylated phosphatidyl-myo-inositol trimannoside (R11994, EC 2.4.1.-). Catalysed by alpha-1,6-mannosyltransferase: TBHG_01714.
- Phosphatidyl-myo-inositol monomannoside <=> Phosphatidyl-myo-inositol dimannoside. GDP-D-mannose + Phosphatidyl-myo-inositol monomannoside <=> GDP + Phosphatidyl-myo-inositol dimannoside (R12040, EC 2.4.1.346). Catalysed by phosphatidyl-myo-inositol dimannoside synthase: TBHG_02140.
- Phosphatidyl-myo-inositol dimannoside <=> Triacylated phosphatidyl-myo-inositol dimannoside. Acyl-CoA + Phosphatidyl-myo-inositol dimannoside <=> CoA + Triacylated phosphatidyl-myo-inositol dimannoside (R12042, EC 2.3.1.265). Catalysed by phosphatidylinositol dimannoside acyltransferase: TBHG_02549.
- 2-Polyprenyl-6-methoxy-1,4-benzoquinone <=> 2-Polyprenyl-3-methyl-6-methoxy-1,4-benzoquinone. 2-Polyprenyl-6-methoxy-1,4-benzoquinone + S-Adenosyl-L-methionine <=> 2-Polyprenyl-3-methyl-6-methoxy-1,4-benzoquinone + S-Adenosyl-L-homocysteine (R08774). Catalysed by demethylmenaquinone methyltransferase / 2-methoxy-6-polyprenyl-1,4-benzoquinol methylase: TBHG_00555.
- Links Ubiquinol and Ubiquinone. 2 Ubiquinol + Oxygen + 4 H+ <=> 2 Ubiquinone + 2 H2O + 4 H+ (R11325, EC 7.1.1.7). Catalysed by cytochrome bd ubiquinol oxidase subunit I: TBHG_01584; cytochrome bd ubiquinol oxidase subunit II: TBHG_01583.
- L-Homocysteine <=> L-Methionine. S-Methyl-L-methionine + L-Homocysteine <=> 2 L-Methionine (R11063, EC 2.1.1.10). Catalysed by homocysteine S-methyltransferase: TBHG_02398.
- meso-2,6-Diaminoheptanedioate <=> UDP-N-acetylmuramoyl-L-alanyl-gamma-D-glutamyl-meso-2,6-diaminopimelate. ATP + UDP-N-acetylmuramoyl-L-alanyl-D-glutamate + meso-2,6-Diaminoheptanedioate <=> ADP + Orthophosphate + UDP-N-acetylmuramoyl-L-alanyl-gamma-D-glutamyl-meso-2,6-diaminopimelate (R02788, EC 6.3.2.13). Catalysed by UDP-N-acetylmuramoyl-L-alanyl-D-glutamate--2,6-diaminopimelate ligase: TBHG_02112.
- UDP-N-acetylmuramoyl-L-alanyl-gamma-D-glutamyl-meso-2,6-diaminopimelate <=> UDP-N-acetylmuramoyl-L-alanyl-D-glutamyl-6-carboxy-L-lysyl-D-alanyl-D-alanine. ATP + UDP-N-acetylmuramoyl-L-alanyl-gamma-D-glutamyl-meso-2,6-diaminopimelate + D-Alanyl-D-alanine <=> ADP + Orthophosphate + UDP-N-acetylmuramoyl-L-alanyl-D-glutamyl-6-carboxy-L-lysyl-D-alanyl-D-alanine (R04617, EC 6.3.2.10). Catalysed by UDP-N-acetylmuramoyl-tripeptide--D-alanyl-D-alanine ligase: TBHG_04045.
- UDP-N-acetylmuramoyl-L-alanyl-D-glutamyl-6-carboxy-L-lysyl-D-alanyl-D-alanine <=> Undecaprenyl-diphospho-N-acetylmuramoyl-L-alanyl-D-glutamyl-meso-2,6-diaminopimeloyl-D-alanyl-D-alanine. UDP-N-acetylmuramoyl-L-alanyl-D-glutamyl-6-carboxy-L-lysyl-D-alanyl-D-alanine + di-trans,poly-cis-Undecaprenyl phosphate <=> UMP + Undecaprenyl-diphospho-N-acetylmuramoyl-L-alanyl-D-glutamyl-meso-2,6-diaminopimeloyl-D-alanyl-D-alanine (R05630, EC 2.7.8.13). Catalysed by phospho-N-acetylmuramoyl-pentapeptide-transferase: TBHG_02110.
- Undecaprenyl-diphospho-N-acetylmuramoyl-L-alanyl-D-glutamyl-meso-2,6-diaminopimeloyl-D-alanyl-D-alanine <=> Undecaprenyl-diphospho-N-acetylmuramoyl-(N-acetylglucosamine)-L-alanyl-D-glutamyl-meso-2,6-diaminopimeloyl-D-alanyl-D-alanine. Undecaprenyl-diphospho-N-acetylmuramoyl-L-alanyl-D-glutamyl-meso-2,6-diaminopimeloyl-D-alanyl-D-alanine + UDP-N-acetyl-alpha-D-glucosamine <=> Undecaprenyl-diphospho-N-acetylmuramoyl-(N-acetylglucosamine)-L-alanyl-D-glutamyl-meso-2,6-diaminopimeloyl-D-alanyl-D-alanine + UDP (R05032, EC 2.4.1.227). Catalysed by UDP-N-acetylglucosamine--N-acetylmuramyl-(pentapeptide) pyrophosphoryl-undecaprenol N-acetylglucosamine transferase: TBHG_02107.
- UDP-glucose <=> D-Glucose 1-phosphate. UDP-glucose + H2O <=> UMP + D-Glucose 1-phosphate (R00287, EC 3.6.1.9). Catalysed by nucleoside triphosphate diphosphatase: TBHG_01005.
- Sucrose <=> D-Glucose + D-Fructose. Sucrose + H2O <=> D-Fructose + D-Glucose (R00801, EC 3.2.1.20). Catalysed by alpha-glucosidase: TBHG_02411.
- alpha,alpha-Trehalose <=> D-Glucose. alpha,alpha-Trehalose + H2O <=> 2 D-Glucose (R00010, EC 3.2.1.28). Catalysed by alpha,alpha-trehalase: TBHG_01964; alpha,alpha-trehalase: TBHG_02341.
- UDP-glucose <=> alpha,alpha'-Trehalose 6-phosphate. UDP-glucose + alpha-D-Glucose 6-phosphate <=> UDP + alpha,alpha'-Trehalose 6-phosphate (R02737, EC 2.4.1.15). Catalysed by trehalose 6-phosphate synthase: TBHG_03434.
- alpha,alpha'-Trehalose 6-phosphate <=> alpha,alpha-Trehalose. alpha,alpha'-Trehalose 6-phosphate + H2O <=> alpha,alpha-Trehalose + Orthophosphate (R02778, EC 3.1.3.12). Catalysed by trehalose 6-phosphate phosphatase: TBHG_03310.
- Cellobiose <=> D-Glucose. Cellobiose + H2O <=> 2 D-Glucose (R00306, EC 3.2.1.21). Catalysed by beta-glucosidase: TBHG_00186.
- Cellulose <=> Cellodextrin. Cellulose + H2O <=> Cellulose + Cellodextrin (R11307, EC 3.2.1.4). Catalysed by endoglucanase: TBHG_00062, TBHG_03960, TBHG_03961.
- Cellodextrin <=> Cellobiose. Cellodextrin + (n-2) H2O <=> (n-2) D-Glucose + Cellobiose (R02887, EC 3.2.1.21). Catalysed by beta-glucosidase: TBHG_00186.
- Cellodextrin <=> Cellobiose (R11308, EC 3.2.1.4). Catalysed by endoglucanase: TBHG_00062, TBHG_03960, TBHG_03961.
- beta-D-Glucoside <=> D-Glucose. beta-D-Glucoside + H2O <=> D-Glucose + ROH (R03527, EC 3.2.1.21). Catalysed by beta-glucosidase: TBHG_00186.
- D-Glucuronolactone <=> D-Glucarate. D-Glucuronolactone + NAD+ + 2 H2O <=> D-Glucarate + NADH + H+ (R02957, EC 1.2.1.3). Catalysed by aldehyde dehydrogenase (NAD+): TBHG_00147, TBHG_00223, TBHG_00760.
- O-Succinyl-L-homoserine <=> 2-Oxobutanoate. O-Succinyl-L-homoserine + H2O <=> 2-Oxobutanoate + Succinate + Ammonia (R00999, EC 2.5.1.48). Catalysed by cystathionine gamma-synthase: TBHG_01063.
- O-Succinyl-L-homoserine <=> L-Homocysteine. O-Succinyl-L-homoserine + Hydrogen sulfide <=> L-Homocysteine + Succinate (R01288, EC 2.5.1.48, 2.5.1.-). Catalysed by cystathionine gamma-synthase: TBHG_01063; O-succinylhomoserine sulfhydrylase: TBHG_00384.
- Indole-3-acetaldehyde <=> Indole-3-acetate. Indole-3-acetaldehyde + NAD+ + H2O <=> Indole-3-acetate + NADH + H+ (R02678, EC 1.2.1.3). Catalysed by aldehyde dehydrogenase (NAD+): TBHG_00147, TBHG_00223, TBHG_00760.
- (Indol-3-yl)acetamide <=> Indole-3-acetate. (Indol-3-yl)acetamide + H2O <=> Indole-3-acetate + Ammonia (R03096, EC 3.5.1.4). Catalysed by amidase: TBHG_01247, TBHG_02302, TBHG_02817, TBHG_03107, TBHG_03313.
- 3-Hydroxyanthranilate <=> Cinnavalininate. 2 3-Hydroxyanthranilate + 4 Oxygen <=> Cinnavalininate + 2 Superoxide + 2 Hydrogen peroxide + 2 H+ (R02670, EC 1.11.1.21). Catalysed by catalase-peroxidase: TBHG_01865.
- Nicotinate D-ribonucleotide <=> Nicotinate. Nicotinate D-ribonucleotide + Diphosphate + ADP + Orthophosphate <=> Nicotinate + 5-Phospho-alpha-D-ribose 1-diphosphate + ATP + H2O + H+ (R01724, EC 6.3.4.21). Catalysed by nicotinate phosphoribosyltransferase: TBHG_00569, TBHG_01317.
- Nicotinate <=> Nicotinamide. Nicotinamide + H2O <=> Nicotinate + Ammonia (R01268, EC 3.5.1.19). Catalysed by nicotinamidase/pyrazinamidase: TBHG_02002.
- Nicotinate D-ribonucleotide <=> Deamino-NAD+. Deamino-NAD+ + H2O <=> AMP + Nicotinate D-ribonucleotide (R03004, EC 3.6.1.22, 3.6.1.9). Catalysed by NAD+ diphosphatase: TBHG_03130; nucleoside triphosphate diphosphatase: TBHG_01005.
- Nicotinate D-ribonucleoside <=> Nicotinate. Nicotinate D-ribonucleoside + Orthophosphate <=> Nicotinate + alpha-D-Ribose 1-phosphate + H+ (R02295, EC 2.4.2.1). Catalysed by purine-nucleoside phosphorylase: TBHG_03243.
- NAD+ <=> NADP+. ATP + NAD+ <=> ADP + NADP+ (R00104, EC 2.7.1.23). Catalysed by NAD+ kinase: TBHG_01653.
- NAD+ <=> NADP+. NADPH + NAD+ <=> NADP+ + NADH (R00112, EC 1.6.1.1). Catalysed by NAD(P) transhydrogenase: TBHG_02647.
- NAD+ <=> Nicotinamide. NAD+ + Histone N6-acetyl-L-lysine + H2O <=> Nicotinamide + Histone-L-lysine + O-Acetyl-ADP-ribose + H+ (R10633, EC 2.3.1.286). Catalysed by NAD-dependent protein deacetylase/lipoamidase: TBHG_01134.
- NAD+ <=> Nicotinamide. NAD+ + Protein N6-acetyl-L-lysine + H2O <=> Nicotinamide + Protein lysine + O-Acetyl-ADP-ribose + H+ (R10634, EC 2.3.1.286). Catalysed by NAD-dependent protein deacetylase/lipoamidase: TBHG_01134.
- NAD+ <=> NADP+. NADPH + NAD+ + H+ <=> NADP+ + NADH + H+ (R13176, EC 7.1.1.1). Catalysed by proton-translocating NAD(P)+ transhydrogenase subunit alpha: TBHG_00155, TBHG_00156; proton-translocating NAD(P)+ transhydrogenase subunit beta: TBHG_00157.
- dGDP <=> dGTP. dGTP + Pyruvate <=> dGDP + Phosphoenolpyruvate (R01858, EC 2.7.1.40). Catalysed by pyruvate kinase: TBHG_01578.
- dGDP <=> dGMP. ATP + dGMP <=> ADP + dGDP (R02090, EC 2.7.4.8). Catalysed by guanylate kinase: TBHG_01369.
- dCDP <=> dCMP. ATP + dCMP <=> ADP + dCDP (R01665, EC 2.7.4.25). Catalysed by CMP/dCMP kinase: TBHG_01670.
- Links Enzyme N6-(lipoyl)lysine + 4-Methyl-2-oxopentanoate and [Dihydrolipoyllysine-residue (2-methylpropanoyl)transferase] S-(3-methylbutanoyl)dihydrolipoyllysine. 4-Methyl-2-oxopentanoate + Enzyme N6-(lipoyl)lysine <=> [Dihydrolipoyllysine-residue (2-methylpropanoyl)transferase] S-(3-methylbutanoyl)dihydrolipoyllysine + CO2 (R01702, EC 1.2.4.4). Catalysed by 2-oxoisovalerate dehydrogenase E1 component subunit alpha: TBHG_02434; 2-oxoisovalerate dehydrogenase E1 component subunit beta: TBHG_02433.
- L-Alanine <=> Pyruvate. L-Alanine + NAD+ + H2O <=> Pyruvate + Ammonia + NADH + H+ (R00396, EC 1.4.1.1). Catalysed by alanine dehydrogenase: TBHG_02712.
- L-Alanine <=> D-Alanine (R00401, EC 5.1.1.1). Catalysed by alanine racemase: TBHG_03360.
- Formyl-CoA <=> Oxalyl-CoA. Oxalyl-CoA <=> Formyl-CoA + CO2 (R01908, EC 4.1.1.8). Catalysed by oxalyl-CoA decarboxylase: TBHG_00118.
- L-Citrulline <=> L-Arginine. L-Arginine + H2O <=> L-Citrulline + Ammonia (R00552, EC 3.5.3.6). Catalysed by arginine deiminase: TBHG_00985.
- 4-Guanidinobutanamide <=> 4-Guanidinobutanoate. 4-Guanidinobutanamide + H2O <=> 4-Guanidinobutanoate + Ammonia (R03180, EC 3.5.1.4). Catalysed by amidase: TBHG_01247, TBHG_02302, TBHG_02817, TBHG_03107, TBHG_03313.
- D-Arginine <=> 5-Guanidino-2-oxopentanoate. D-Arginine + H2O + Oxygen <=> 5-Guanidino-2-oxopentanoate + Ammonia + Hydrogen peroxide (R02923, EC 1.4.3.3). Catalysed by D-amino-acid oxidase: TBHG_01861.
- Indole <=> L-Tryptophan. L-Serine + Indole <=> L-Tryptophan + H2O (R00674, EC 4.2.1.20). Catalysed by tryptophan synthase alpha chain: TBHG_01574; tryptophan synthase beta chain: TBHG_01573.
- Pyridoxal phosphate <=> Pyridoxamine phosphate. Pyridoxamine phosphate + H2O + Oxygen <=> Pyridoxal phosphate + Ammonia + Hydrogen peroxide (R00277, EC 1.4.3.5). Catalysed by pyridoxamine 5'-phosphate oxidase: TBHG_02545.
- O-Phospho-L-serine <=> L-Cysteine. O-Phospho-L-serine + Hydrogen sulfide <=> L-Cysteine + Orthophosphate (R07274, EC 2.5.1.47). Catalysed by cysteine synthase: TBHG_02272, TBHG_03619.
- O-Phospho-L-serine <=> S-Sulfo-L-cysteine. O-Phospho-L-serine + Thiosulfate <=> S-Sulfo-L-cysteine + Orthophosphate (R12092, EC 2.8.5.1). Catalysed by S-sulfo-L-cysteine synthase (3-phospho-L-serine-dependent): TBHG_00836.
- Tryptamine <=> Indole-3-acetaldehyde. Tryptamine + H2O + Oxygen <=> Indole-3-acetaldehyde + Ammonia + Hydrogen peroxide (R02173, EC 1.4.3.4). Catalysed by monoamine oxidase: TBHG_03102.
- Androstenedione <=> Androsta-1,4-diene-3,17-dione. Androstenedione + Acceptor <=> Androsta-1,4-diene-3,17-dione + Reduced acceptor (R09884, EC 1.3.99.4). Catalysed by 3-oxosteroid 1-dehydrogenase: TBHG_03477.
- Androsta-1,4-diene-3,17-dione <=> 9alpha-Hydroxyandrosta-1,4-diene-3,17-dione. Androsta-1,4-diene-3,17-dione + 2 Reduced ferredoxin + 2 H+ + Oxygen <=> 9alpha-Hydroxyandrosta-1,4-diene-3,17-dione + 2 Oxidized ferredoxin + H2O (R09860, EC 1.14.15.30). Catalysed by 3-ketosteroid 9alpha-monooxygenase subunit A: TBHG_03466; 3-ketosteroid 9alpha-monooxygenase subunit B: TBHG_03512.
- 3-Hydroxy-9,10-secoandrosta-1,3,5(10)-triene-9,17-dione <=> 3,4-Dihydroxy-9,10-secoandrosta-1,3,5(10)-triene-9,17-dione. 3-Hydroxy-9,10-secoandrosta-1,3,5(10)-triene-9,17-dione + Reduced FMN + Oxygen <=> 3,4-Dihydroxy-9,10-secoandrosta-1,3,5(10)-triene-9,17-dione + FMN + H2O (R09819, EC 1.14.14.12). Catalysed by 3-hydroxy-9,10-secoandrosta-1,3,5(10)-triene-9,17-dione monooxygenase: TBHG_03511; 3-hydroxy-9,10-secoandrosta-1,3,5(10)-triene-9,17-dione monooxygenase reductase component: TBHG_03508.
- 3,4-Dihydroxy-9,10-secoandrosta-1,3,5(10)-triene-9,17-dione <=> 3-Hydroxy-5,9,17-trioxo-4,5:9,10-disecoandrosta-1(10),2-dien-4-oate. 3,4-Dihydroxy-9,10-secoandrosta-1,3,5(10)-triene-9,17-dione + Oxygen <=> 3-Hydroxy-5,9,17-trioxo-4,5:9,10-disecoandrosta-1(10),2-dien-4-oate (R04597, EC 1.13.11.25). Catalysed by 3,4-dihydroxy-9,10-secoandrosta-1,3,5(10)-triene-9,17-dione 4,5-dioxygenase: TBHG_03509.
- 3-Hydroxy-5,9,17-trioxo-4,5:9,10-disecoandrosta-1(10),2-dien-4-oate <=> 3-[(3aS,4S,7aS)-7a-Methyl-1,5-dioxo-octahydro-1H-inden-4-yl]propanoate. 3-Hydroxy-5,9,17-trioxo-4,5:9,10-disecoandrosta-1(10),2-dien-4-oate + H2O <=> 3-[(3aS,4S,7aS)-7a-Methyl-1,5-dioxo-octahydro-1H-inden-4-yl]propanoate + (2Z,4Z)-2-Hydroxyhexa-2,4-dienoate (R09883, EC 3.7.1.17). Catalysed by 4,5:9,10-diseco-3-hydroxy-5,9,17-trioxoandrosta-1(10),2-diene-4-oate hydrolase: TBHG_03510.
- 3-[(3aS,4S,7aS)-7a-Methyl-1,5-dioxo-octahydro-1H-inden-4-yl]propanoate <=> 3-[(3aS,4S,7aS)-7a-Methyl-1,5-dioxo-octahydro-1H-inden-4-yl]propanoyl-CoA. ATP + 3-[(3aS,4S,7aS)-7a-Methyl-1,5-dioxo-octahydro-1H-inden-4-yl]propanoate + CoA <=> AMP + Diphosphate + 3-[(3aS,4S,7aS)-7a-Methyl-1,5-dioxo-octahydro-1H-inden-4-yl]propanoyl-CoA (R10769, EC 6.2.1.41). Catalysed by HIP---CoA ligase: TBHG_03501.
- Thymine <=> Thymidine. Thymidine + Orthophosphate <=> Thymine + 2-Deoxy-D-ribose 1-phosphate (R01570, EC 2.4.2.4). Catalysed by thymidine phosphorylase: TBHG_03251.
- dTTP <=> dTMP. dTTP + H2O <=> dTMP + Diphosphate (R11323, EC 3.6.1.9, 3.6.1.-). Catalysed by nucleoside triphosphate diphosphatase: TBHG_01005; nucleoside triphosphate pyrophosphatase: TBHG_03218.
- 7,8-Diaminononanoate <=> 8-Amino-7-(carboxyamino)nonanoate. 7,8-Diaminononanoate + CO2 <=> 8-Amino-7-(carboxyamino)nonanoate (R12933, EC 6.3.3.3). Catalysed by dethiobiotin synthetase: TBHG_01548.
- 3-Hydroxypimeloyl-CoA <=> 3-Oxopimeloyl-CoA. 3-Hydroxypimeloyl-CoA + NAD+ <=> 3-Oxopimeloyl-CoA + NADH + H+ (R05305, EC 1.1.1.35). Catalysed by 3-hydroxyacyl-CoA dehydrogenase / enoyl-CoA hydratase / 3-hydroxybutyryl-CoA epimerase: TBHG_00848.
- 3-Oxopimeloyl-CoA <=> Glutaryl-CoA. 3-Oxopimeloyl-CoA + CoA <=> Glutaryl-CoA + Acetyl-CoA (R05586, EC 2.3.1.16). Catalysed by acetyl-CoA acyltransferase: TBHG_02722.
- Biotin <=> Biotinyl-5'-AMP. ATP + Biotin <=> Diphosphate + Biotinyl-5'-AMP (R01074, EC 6.3.4.15). Catalysed by BirA family transcriptional regulator, biotin operon repressor / biotin---[acetyl-CoA-carboxylase] ligase: TBHG_03215.
- Biotinyl-5'-AMP <=> Holo-[carboxylase]. Biotinyl-5'-AMP + Apo-[carboxylase] <=> AMP + Holo-[carboxylase] (R05145, EC 6.3.4.15). Catalysed by BirA family transcriptional regulator, biotin operon repressor / biotin---[acetyl-CoA-carboxylase] ligase: TBHG_03215.
- Urea <=> HCO3-. Urea + 2 H2O <=> HCO3- + 2 Ammonia (R13420, EC 3.5.1.5). Catalysed by urease subunit alpha: TBHG_01805; urease subunit beta: TBHG_01804; urease subunit gamma: TBHG_01803.
- HCO3- <=> CO2. HCO3- + H+ <=> CO2 + H2O (R10092, EC 4.2.1.1). Catalysed by carbonic anhydrase: TBHG_01268, TBHG_03209, TBHG_03529.
- ADP-glucose <=> alpha-Maltose 1-phosphate. ADP-glucose + D-Glucose 1-phosphate <=> ADP + alpha-Maltose 1-phosphate (R11530, EC 2.4.1.342). Catalysed by alpha-maltose-1-phosphate synthase: TBHG_01195.
- alpha-Maltose 1-phosphate <=> Amylose. alpha-Maltose 1-phosphate + Amylose(n) <=> Orthophosphate + Amylose(n+2) (R09994, EC 2.4.99.16). Catalysed by starch synthase (maltosyl-transferring): TBHG_01314.
- Starch <=> Dextrin. Starch <=> Dextrin + Maltose (R02112, EC 3.2.1.1). Catalysed by maltose alpha-D-glucosyltransferase / alpha-amylase: TBHG_00126.
- Maltodextrin <=> Maltose. Maltodextrin + H2O <=> Maltose (R11262, EC 3.2.1.1). Catalysed by maltose alpha-D-glucosyltransferase / alpha-amylase: TBHG_00126.
- Maltose <=> D-Glucose. Maltose + H2O <=> 2 D-Glucose (R00028, EC 3.2.1.20). Catalysed by alpha-glucosidase: TBHG_02411.
- Maltose <=> alpha,alpha-Trehalose (R01557, EC 5.4.99.16). Catalysed by maltose alpha-D-glucosyltransferase / alpha-amylase: TBHG_00126.
- Maltose <=> D-Glucose. Amylose + n D-Glucose <=> n Maltose (R05196, EC 2.4.1.25). Catalysed by 4-alpha-glucanotransferase: TBHG_01740.
- Maltose <=> alpha-Maltose 1-phosphate. ATP + Maltose <=> ADP + alpha-Maltose 1-phosphate (R09945, EC 2.7.1.175). Catalysed by maltokinase: TBHG_00127.
- 4a-Hydroxytetrahydrobiopterin <=> Dihydrobiopterin. 4a-Hydroxytetrahydrobiopterin <=> Dihydrobiopterin + H2O (R04734, EC 4.2.1.96). Catalysed by 4a-hydroxytetrahydrobiopterin dehydratase: TBHG_01143, TBHG_03041, TBHG_03261.
- Tetrahydrobiopterin <=> 7,8-Dihydrobiopterin. Tetrahydrobiopterin + NADP+ <=> 7,8-Dihydrobiopterin + NADPH + H+ (R11765, EC 1.5.1.3). Catalysed by dihydrofolate reductase: TBHG_02695.
- Naringenin <=> Naringenin 7-O-beta-D-glucoside. Naringenin 7-O-beta-D-glucoside + H2O <=> Naringenin + beta-D-Glucose (R13081, EC 3.2.1.21). Catalysed by beta-glucosidase: TBHG_00186.
- Tyramine <=> 4-Hydroxyphenylacetaldehyde. Tyramine + H2O + Oxygen <=> 4-Hydroxyphenylacetaldehyde + Ammonia + Hydrogen peroxide (R02382, EC 1.4.3.4). Catalysed by monoamine oxidase: TBHG_03102.
- Trehalose dimycolate <=> Mycolic acid. Trehalose dimycolate + H2O <=> Mycolic acid + Trehalose monomycolate (R13279). Catalysed by trehalose dimycolate hydrolase: TBHG_03384.
- (S)-4-Hydroxymandelonitrile <=> Dhurrin. Dhurrin + H2O <=> (S)-4-Hydroxymandelonitrile + beta-D-Glucose (R10035, EC 3.2.1.21). Catalysed by beta-glucosidase: TBHG_00186.
- Sphinganine <=> Dihydroceramide. Dihydroceramide + H2O <=> Fatty acid + Sphinganine (R06518, EC 3.5.1.23). Catalysed by neutral ceramidase: TBHG_00664.
- Phytosphingosine <=> Phytoceramide. Phytoceramide + H2O <=> Fatty acid + Phytosphingosine (R06528, EC 3.5.1.23). Catalysed by neutral ceramidase: TBHG_00664.
- N-Acylsphingosine <=> Sphingomyelin. Sphingomyelin + H2O <=> N-Acylsphingosine + Choline phosphate (R02541, EC 3.1.4.12). Catalysed by sphingomyelin phosphodiesterase: TBHG_00876.
- Reduced FMN <=> Dimethylbenzimidazole. Reduced FMN + Oxygen <=> Dimethylbenzimidazole + D-Erythrose 4-phosphate + H2O (R09083, EC 1.13.11.79). Catalysed by 5,6-dimethylbenzimidazole synthase: TBHG_00302.
- S-(Hydroxymethyl)glutathione <=> S-Formylglutathione. S-(Hydroxymethyl)glutathione + NAD+ <=> S-Formylglutathione + NADH + H+ (R06983, EC 1.1.1.284). Catalysed by S-(hydroxymethyl)glutathione dehydrogenase / alcohol dehydrogenase: TBHG_00753.
- Molybdoenzyme molybdenum cofactor <=> Guanylyl molybdenum cofactor. Molybdoenzyme molybdenum cofactor + GTP <=> Guanylyl molybdenum cofactor + Diphosphate (R11581, EC 2.7.7.77). Catalysed by molybdenum cofactor guanylyltransferase: TBHG_02393.
- Molybdoenzyme molybdenum cofactor <=> Cytidylyl molybdenum cofactor. Molybdoenzyme molybdenum cofactor + CTP <=> Cytidylyl molybdenum cofactor + Diphosphate (R11582, EC 2.7.7.76). Catalysed by molybdenum cofactor cytidylyltransferase: TBHG_00340, TBHG_00366.
- Dopamine <=> 3,4-Dihydroxyphenylacetaldehyde. Dopamine + H2O + Oxygen <=> 3,4-Dihydroxyphenylacetaldehyde + Ammonia + Hydrogen peroxide (R04300, EC 1.4.3.4). Catalysed by monoamine oxidase: TBHG_03102.
- Dopamine <=> 3-Methoxytyramine. S-Adenosyl-L-methionine + Dopamine <=> S-Adenosyl-L-homocysteine + 3-Methoxytyramine (R04301, EC 2.1.1.6). Catalysed by catechol O-methyltransferase: TBHG_01661.
- 3-Methoxytyramine <=> 3-Methoxy-4-hydroxyphenylacetaldehyde. 3-Methoxytyramine + H2O + Oxygen <=> 3-Methoxy-4-hydroxyphenylacetaldehyde + Hydrogen peroxide + Ammonia (R04890, EC 1.4.3.4). Catalysed by monoamine oxidase: TBHG_03102.
- Homovanillate <=> 3,4-Dihydroxyphenylacetate. S-Adenosyl-L-methionine + 3,4-Dihydroxyphenylacetate <=> S-Adenosyl-L-homocysteine + Homovanillate (R03304, EC 2.1.1.6). Catalysed by catechol O-methyltransferase: TBHG_01661.
- 5-Oxoproline <=> L-Glutamate. ATP + 5-Oxoproline + 2 H2O <=> ADP + Orthophosphate + L-Glutamate (R00251, EC 3.5.2.9). Catalysed by 5-oxoprolinase (ATP-hydrolysing): TBHG_00266.
- Propanoate <=> Propanoyl-CoA. ATP + Propanoate + CoA <=> AMP + Diphosphate + Propanoyl-CoA (R00925, EC 6.2.1.1). Catalysed by acetyl-CoA synthetase: TBHG_03602.
- Propanoate <=> Propanoyl phosphate. ATP + Propanoate <=> ADP + Propanoyl phosphate (R01353, EC 2.7.2.1). Catalysed by acetate kinase: TBHG_00405.
- D-Tagatose 6-phosphate <=> D-Tagatose 1,6-bisphosphate. D-Tagatose 6-phosphate + ATP <=> D-Tagatose 1,6-bisphosphate + ADP (R03236, EC 2.7.1.11). Catalysed by 6-phosphofructokinase 2: TBHG_01988; ATP-dependent phosphofructokinase / diphosphate-dependent phosphofructokinase: TBHG_02942.
- D-Tagatose 6-phosphate <=> D-Tagatose 1,6-bisphosphate. CTP + D-Tagatose 6-phosphate <=> CDP + D-Tagatose 1,6-bisphosphate (R03237, EC 2.7.1.11). Catalysed by 6-phosphofructokinase 2: TBHG_01988.
- D-Tagatose 6-phosphate <=> D-Tagatose 1,6-bisphosphate. UTP + D-Tagatose 6-phosphate <=> UDP + D-Tagatose 1,6-bisphosphate (R03238, EC 2.7.1.11). Catalysed by 6-phosphofructokinase 2: TBHG_01988.
- D-Tagatose 6-phosphate <=> D-Tagatose 1,6-bisphosphate. ITP + D-Tagatose 6-phosphate <=> IDP + D-Tagatose 1,6-bisphosphate (R03239, EC 2.7.1.11). Catalysed by 6-phosphofructokinase 2: TBHG_01988.
- myo-Inositol 4-phosphate <=> myo-Inositol. myo-Inositol 4-phosphate + H2O <=> myo-Inositol + Orthophosphate (R01186, EC 3.1.3.25). Catalysed by myo-inositol-1(or 4)-monophosphatase: TBHG_01565, TBHG_02637.
- 4-Aminobutyraldehyde <=> 4-Aminobutanoate. 4-Aminobutyraldehyde + NADP+ + H2O <=> 4-Aminobutanoate + NADPH + H+ (R01986, EC 1.2.1.3). Catalysed by aldehyde dehydrogenase (NAD+): TBHG_00147, TBHG_00223, TBHG_00760.
- 4-Aminobutyraldehyde <=> 4-Aminobutanoate. 4-Aminobutyraldehyde + NAD+ + H2O <=> 4-Aminobutanoate + NADH + H+ (R02549, EC 1.2.1.3). Catalysed by aldehyde dehydrogenase (NAD+): TBHG_00147, TBHG_00223, TBHG_00760.
- L-Noradrenaline <=> 3,4-Dihydroxymandelaldehyde. L-Noradrenaline + H2O + Oxygen <=> 3,4-Dihydroxymandelaldehyde + Ammonia + Hydrogen peroxide (R02532, EC 1.4.3.4). Catalysed by monoamine oxidase: TBHG_03102.
- 3,4-Dihydroxymandelaldehyde <=> L-Adrenaline. L-Adrenaline + H2O + Oxygen <=> 3,4-Dihydroxymandelaldehyde + Methylamine + Hydrogen peroxide (R02919, EC 1.4.3.4). Catalysed by monoamine oxidase: TBHG_03102.
- L-Adrenaline <=> L-Metanephrine. S-Adenosyl-L-methionine + L-Adrenaline <=> S-Adenosyl-L-homocysteine + L-Metanephrine (R02920, EC 2.1.1.6). Catalysed by catechol O-methyltransferase: TBHG_01661.
- L-Metanephrine <=> 3-Methoxy-4-hydroxyphenylglycolaldehyde. L-Metanephrine + H2O + Oxygen <=> 3-Methoxy-4-hydroxyphenylglycolaldehyde + Hydrogen peroxide + Methylamine (R04894, EC 1.4.3.4). Catalysed by monoamine oxidase: TBHG_03102.
- 3,4-Dihydroxymandelaldehyde <=> 3,4-Dihydroxyphenylethyleneglycol. 3,4-Dihydroxyphenylethyleneglycol + NAD+ <=> 3,4-Dihydroxymandelaldehyde + NADH + H+ (R04880, EC 1.1.1.1). Catalysed by alcohol dehydrogenase: TBHG_01512; S-(hydroxymethyl)glutathione dehydrogenase / alcohol dehydrogenase: TBHG_00753; alcohol dehydrogenase, propanol-preferring: TBHG_01817.
- 3,4-Dihydroxyphenylethyleneglycol <=> 3-Methoxy-4-hydroxyphenylethyleneglycol. S-Adenosyl-L-methionine + 3,4-Dihydroxyphenylethyleneglycol <=> S-Adenosyl-L-homocysteine + 3-Methoxy-4-hydroxyphenylethyleneglycol (R04881, EC 2.1.1.6). Catalysed by catechol O-methyltransferase: TBHG_01661.
- 3,4-Dihydroxymandelate <=> 3-Methoxy-4-hydroxymandelate. S-Adenosyl-L-methionine + 3,4-Dihydroxymandelate <=> S-Adenosyl-L-homocysteine + 3-Methoxy-4-hydroxymandelate (R04887, EC 2.1.1.6). Catalysed by catechol O-methyltransferase: TBHG_01661.
- L-Noradrenaline <=> L-Normetanephrine. S-Adenosyl-L-methionine + L-Noradrenaline <=> S-Adenosyl-L-homocysteine + L-Normetanephrine (R02534, EC 2.1.1.6). Catalysed by catechol O-methyltransferase: TBHG_01661.
- L-Normetanephrine <=> 3-Methoxy-4-hydroxyphenylglycolaldehyde. L-Normetanephrine + H2O + Oxygen <=> 3-Methoxy-4-hydroxyphenylglycolaldehyde + Ammonia + Hydrogen peroxide (R04893, EC 1.4.3.4). Catalysed by monoamine oxidase: TBHG_03102.
- L-Glutamate 5-semialdehyde <=> L-Glutamate. L-Glutamate 5-semialdehyde + NAD+ + H2O <=> L-Glutamate + NADH + H+ (R00245, EC 1.2.1.88). Catalysed by 1-pyrroline-5-carboxylate dehydrogenase: TBHG_01170.
- 3'-Phosphoadenylyl sulfate <=> Adenylyl sulfate. 3'-Phosphoadenylyl sulfate + H2O <=> Adenylyl sulfate + Orthophosphate (R00508, EC 3.1.3.7). Catalysed by 3'(2'), 5'-bisphosphate nucleotidase: TBHG_02086; bifunctional oligoribonuclease and PAP phosphatase NrnA: TBHG_02767.
- UDP-L-arabinose <=> UDP-L-arabinofuranose (R09009, EC 5.4.99.9). Catalysed by UDP-galactopyranose mutase: TBHG_03747.
- sn-Glycerol 3-phosphate <=> Glycerol. sn-Glycerol 3-phosphate + H2O <=> Glycerol + Orthophosphate (R00841, EC 3.1.3.21). Catalysed by glycerol-1-phosphatase: TBHG_01651.
